Fructose and mannose metabolism in Peptacetobacter hiranonis
Subsystem of 89152.14 (emmamglass/ProbioticsAndWomensHealth), a genome-scale metabolic model of Peptacetobacter hiranonis. It holds 13 reactions and 33 genes.
The model file names no subsystems; reactions are grouped by the subsystem or pathway that their identifiers have in BiGG, VMH, KEGG or MetaCyc, so a group may be only a fragment of its pathway.
The model names genes by KEGG entries, such as phx:KGNDJEFE_00341. These are probably homologs, not this organism's own genes.

- beta-D-Mannose + Protein N-pros-phosphohistidine ⇌ D-mannose-6-phosphate + Protein histidine in the cytosol. Protein-N(pai)-phosphohistidine:sugar N(pai)-phosphotransferase (EC 2.7.1.69), encoded by phx:KGNDJEFE_00341 or phx:KGNDJEFE_00343 or phx:KGNDJEFE_00342 or lzh:D1B17_12095.
- D-mannose-6-phosphate ⇌ 6-O-phosphonato-beta-D-fructofuranose in the cytosol. D-mannose-6-phosphate aldose-ketose-isomerase (EC 5.3.1.8), encoded by phx:KGNDJEFE_01446 or srm:SRM_01482 or phx:KGNDJEFE_02325.
- ATP + D-Fructose ⇌ ADP + H+ + 6-O-phosphonato-beta-D-fructofuranose in the cytosol. ATP:D-fructose 6-phosphotransferase (EC 2.7.1.1, 2.7.1.4), encoded by phx:KGNDJEFE_00811.
- D-Mannose1-phosphate ⇌ D-mannose-6-phosphate in the cytosol. D-Mannose 6-phosphate 1,6-phosphomutase (EC 5.4.2.8), encoded by lmf:LMOf2365_1901.
- D-Fructose + Protein N-pros-phosphohistidine ⇌ D-fructose-1-phosphate + Protein histidine in the cytosol. Protein-N(pai)-phosphohistidine:sugar N(pai)-phosphotransferase (EC 2.7.1.69), encoded by tit:Thit_2024 or phx:KGNDJEFE_02323 or phx:KGNDJEFE_00258 or tep:TepRe1_2251 or phx:KGNDJEFE_00264 or phx:KGNDJEFE_00259 or phx:KGNDJEFE_00257.
- ATP + D-fructose-1-phosphate ⇌ D-fructose-1,6-bisphosphate + ADP + H+ in the cytosol. Fructose-1-Phosphate Kinase (EC 2.7.1.56), encoded by phx:KGNDJEFE_01368 or phx:KGNDJEFE_01370.
- D-fructose-1-phosphate ⇌ D-Glyceraldehyde + Glycerone-phosphate in the cytosol. D-Fructose 1-phosphate D-glyceraldehyde-3-phosphate-lyase (EC 4.1.2.13), encoded by phx:KGNDJEFE_00256 or phx:KGNDJEFE_02178.
- D-Mannitol + Protein N-pros-phosphohistidine ⇌ 1-O-phosphonato-D-mannitol + Protein histidine in the cytosol. Protein-N(pai)-phosphohistidine:sugar N(pai)-phosphotransferase (EC 2.7.1.69), encoded by phx:KGNDJEFE_01371 or phx:KGNDJEFE_01372 or dat:HRM2_08670 or phx:KGNDJEFE_01394.
- Sorbitol + Protein N-pros-phosphohistidine ⇌ D-mannitol-1-phosphate + Protein histidine in the cytosol. Protein-N(pai)-phosphohistidine:sugar N(pai)-phosphotransferase (EC 2.7.1.69), encoded by phx:KGNDJEFE_01905 or phx:KGNDJEFE_01904 or phx:KGNDJEFE_01903.
- NAD + D-mannitol-1-phosphate ⇌ NADH + H+ + D-fructose-6-phosphate in the cytosol. D-sorbitol-6-phosphate:NAD 2-oxidoreductase (EC 1.1.1.140), encoded by phx:KGNDJEFE_01908.
- L-Sorbose 1P + NADPH + H+ ⇌ NADP + D-mannitol-1-phosphate in the cytosol. rxn02313 (EC 1.1.1.-), encoded by phx:KGNDJEFE_01369.
- Sorbitol + NAD ⇌ NADH + H+ + D-Fructose in the cytosol. D-Glucitol:NAD+ 2-oxidoreductase (EC 1.1.1.124, 1.1.1.138, 1.1.1.14), encoded by phx:KGNDJEFE_00473 or phx:KGNDJEFE_01765 or phx:KGNDJEFE_01764.
- D-Allose 6-phosphate ⇌ Allulose 6-phosphate in the cytosol. D-Allose-6-Phosphate Aldose-Ketose-Isomerase (EC 5.3.1.-), encoded by phx:KGNDJEFE_02293.